Biotin metabolism in Staphylococcus aureus subsp aureus 21189
Subsystem of AGORA2 Staphylococcus aureus subsp aureus 21189, a genome-scale metabolic model of Staphylococcus aureus subsp aureus 21189, version 2.01. It holds 5 reactions and 6 genes.

reaction | equation | compartment | EC | gene rule | PMID
AOXSr: 8-amino-7-oxononanoate synthase | L-alanine + H+ + Pimeloyl-CoA <=> 8-Amino-7-oxononanoate + CO2 + CoA | cytosol | 2.3.1.47 | - | -
AMAOTr: adenosylmethionine-8-amino-7-oxononanoate transaminase | 8-Amino-7-oxononanoate + S-Adenosyl-L-methionine <=> S-Adenosyl-4-methylthio-2-oxobutanoate + 7,8-Diaminononanoate | cytosol | 2.6.1.62 | 904725.3.1848.peg | -
DBTS: dethiobiotin synthase | ATP + CO2 + 7,8-Diaminononanoate => ADP + Dethiobiotin + 3 H+ + phosphate | cytosol | 6.3.3.3 | 904725.3.1849.peg | -
BTS4: Biotin synthase | S-Adenosyl-L-methionine + Dethiobiotin + Sulfur => Biotin + 5-Deoxyadenosine + H+ + L-methionine | cytosol | 2.8.1.6 | 904725.3.1847.peg | -
BTNCLi: biotin-carboxyl-carrier-protein:carbon-dioxide ligase (ADP-forming) | Holocarboxylase (biotin covalent bound to Lys residue of apoC) + ATP + Bicarbonate => ADP + Carboxybiotin-carboxyl-carrier protein + H+ + phosphate | cytosol | - | SA21189_RS10985 and unknown gene and SA21189_RS17105 and SA21189_RS10980 | -

Genes: 904725.3.1848.peg, SA21189_RS10985, SA21189_RS17105, SA21189_RS10980, 904725.3.1847.peg, 904725.3.1849.peg